Photosynthesis - Leptolyngbya sp. IPPAS B-1204
KEGG pathway lepi00195
Organism: Leptolyngbya sp. IPPAS B-1204 (Prokaryotes > Bacteria > Cyanobacteriota > Leptolyngbya)
Genes are placed on KEGG's reference pathway by orthology. The organism may not use every step.
Only part of this genome's gene assignments is listed here.
Class: Metabolism > Energy metabolism

Reactions
Plastoquinol + Oxidized plastocyanin => Plastoquinone + Reduced plastocyanin. Plastoquinol + 2 Oxidized plastocyanin + 2 H+ <=> Plastoquinone + 2 Reduced plastocyanin + 4 H+ (R03817, EC 7.1.1.6). Catalysed by cytochrome b6-f complex iron-sulfur subunit: petC (EDM05_031965).
Plastoquinone + H2O => Plastoquinol + Oxygen. 2 H2O + 2 Plastoquinone + 4 hn <=> Oxygen + 2 Plastoquinol (R09503, EC 1.10.3.9). Catalysed by photosystem II P680 reaction center D1 protein: psbA (EDM05_012565), psbA (EDM05_042210), psbA (EDM05_042920); photosystem II P680 reaction center D2 protein: psbD (EDM05_051680).
Reduced plastocyanin + Oxidized ferredoxin => Oxidized plastocyanin + Reduced ferredoxin. Reduced plastocyanin + Oxidized ferredoxin + hn <=> Oxidized plastocyanin + Reduced ferredoxin (R09542, EC 1.97.1.12). Catalysed by photosystem I P700 chlorophyll a apoprotein A1: psaA (EDM05_055255); photosystem I P700 chlorophyll a apoprotein A2: psaB (EDM05_69120); photosystem I iron-sulfur center: psaC (EDM05_049685).

Other genes on the map
atpB (EDM05_047665): F-type H+-transporting ATPase subunit a [K02108]
EDM05_047655: F0F1 ATP synthase subunit B' [K02109]
atpE (EDM05_047660): F-type H+-transporting ATPase subunit c [K02110]
atpA (EDM05_047635): F-type H+/Na+-transporting ATPase subunit alpha [K02111; EC 7.1.2.2, 7.2.2.1]
atpD (EDM05_031355): F-type H+/Na+-transporting ATPase subunit beta [K02112; EC 7.1.2.2, 7.2.2.1]
atpH (EDM05_047645): F-type H+-transporting ATPase subunit delta [K02113]
atpC (EDM05_031350): F-type H+-transporting ATPase subunit epsilon [K02114]
EDM05_047630: F0F1 ATP synthase subunit gamma [K02115]
petA (EDM05_63660): apocytochrome f [K02634]
petB (EDM05_043180): cytochrome b6 [K02635]
petD (EDM05_043185): cytochrome b6-f complex subunit 4 [K02637]
petE (EDM05_66135): plastocyanin [K02638]
EDM05_56235: 2Fe-2S iron-sulfur cluster-binding protein [K02639]
petG (EDM05_000090): cytochrome b6-f complex subunit 5 [K02640]
petH (EDM05_020540): ferredoxin--NADP+ reductase [K02641; EC 1.18.1.2]
psaI (EDM05_026605): photosystem I subunit VIII [K02696]
psaJ (EDM05_024310): photosystem I subunit IX [K02697]
psaK (EDM05_005710): photosystem I subunit X [K02698]
psaX (EDM05_032020): photosystem I 4.8kDa protein [K02702]
psbB (EDM05_018030): photosystem II CP47 chlorophyll apoprotein [K02704]
psbE (EDM05_031875): photosystem II cytochrome b559 subunit alpha [K02707]
psbF (EDM05_031870): photosystem II cytochrome b559 subunit beta [K02708]
psbH (EDM05_046990): photosystem II PsbH protein [K02709]
psbP (EDM05_64155): photosystem II oxygen-evolving enhancer protein 2 [K02717]
psbU (EDM05_60635): photosystem II PsbU protein [K02719]
psbV2 (EDM05_042765): photosystem II cytochrome c550 [K02720]
psbV (EDM05_042770): photosystem II cytochrome c550 [K02720]
psbX (EDM05_041350): photosystem II PsbX protein [K02722]
psbZ (EDM05_038955): photosystem II PsbZ protein [K02724]
petN (EDM05_047550): cytochrome b6-f complex subunit 8 [K03689]
psb27 (EDM05_020190): photosystem II Psb27 protein [K08902]
psb28 (EDM05_006250): photosystem II 13kDa protein [K08903]
psb28 (EDM05_024870): photosystem II Psb28-2 protein [K08904]

Modules complete in this genome
F-type ATPase, prokaryotes and chloroplasts (M00157)
Photosystem II (M00161)
